Glycerophospholipid metabolism in Pseudomonas alcaliphila 34 (part 1 of 2)
Subsystem of AGORA 1.03 Pseudomonas alcaliphila 34, a genome-scale metabolic model of Pseudomonas alcaliphila 34. It holds 186 reactions and 36 genes.

1. S-adenosylhomocysteine nucleosidase (AHCYSNS), EC 3.2.2.9
   S-Adenosyl-L-homocysteine + H2O → Adenine + S-Ribosyl-L-homocysteine  (cytosol)

2. 14-methyl-hexa-decanoyl-ACP[acyl-carrier-protein] transferase (AIHPDCOATA)
   14-methyl-hexa-decanoyl-ACP + CoA ⇌ acyl carrier protein + fa12coa,Anteiso-C17:0 CoA Anteisoheptadecanoyl-CoA  (cytosol)
   Genes: g.25866.CDS.3289

3. 2-methylbutanoyl-CoA[acyl-carrier-protein] transferase (2MBCOATA)
   2-methylbutanoyl-CoA(4-) + acyl carrier protein ⇌ 2-methylbutanoyl-ACP,2-methylbutyryl-ACP + CoA  (cytosol)
   Genes: g.25866.CDS.3289

4. 12-methyl-tetra-decanoyl-ACP[acyl-carrier-protein] transferase (AIPDCOATA)
   12-methyl-tetra-decanoyl-ACP + CoA ⇌ acyl carrier protein + fa4coa,Anteiso-C15:0 CoA Anteisopentadecanoyl-CoA  (cytosol)
   Genes: g.25866.CDS.3289

5. 2-methylpropionyl-CoA[acyl-carrier-protein] transferase (IBCOATA)
   acyl carrier protein + isobutyryl-CoA(4-) ⇌ 2-methylpropionyl-ACP,isobutyryl-ACP + CoA  (cytosol)
   Genes: g.25866.CDS.3289

6. 14-methyl-pentadecanoyl-ACP[acyl-carrier-protein] transferase (IHDCOATA)
   14-methyl-pentadecanoyl-ACP + CoA ⇌ acyl carrier protein + fa6coa,Iso-C16:0 CoA Isohexadecanoyl-CoA  (cytosol)
   Genes: g.25866.CDS.3289

7. 15-methyl-hexa-decanoyl-ACP[acyl-carrier-protein] transferase (IHPDCOATA)
   15-methyl-hexa-decanoyl-ACP + CoA ⇌ acyl carrier protein + fa11coa, Iso-C17:0 CoA Isoheptadecanoyl-CoA  (cytosol)
   Genes: g.25866.CDS.3289

8. 13-methyl-tetra-decanoyl-ACP[acyl-carrier-protein] transferase (IPDCOATA)
   13-methyl-tetra-decanoyl-ACP + CoA ⇌ acyl carrier protein + fa3coa,Iso-C15:0 CoA Isopentadecanoyl-CoA  (cytosol)
   Genes: g.25866.CDS.3289

9. 12-methyl-tridecanoyl-ACP[acyl-carrier-protein] transferase (ITDCOATA)
   12-methyl-tridecanoyl-ACP + CoA ⇌ acyl carrier protein + fa1coa,Iso-C14:0 CoA Isotetradecanoyl-CoA  (cytosol)
   Genes: g.25866.CDS.3289

10. 3-methylbutanoyl-CoA[acyl-carrier-protein] transferase (IVCOATA)
   acyl carrier protein + Isovaleryl-CoA ⇌ 3-methylbutanoyl-ACP,isovaleryl-ACP + CoA  (cytosol)
   Genes: g.25866.CDS.3289

11. hexadecanoyl-ACP[acyl-carrier-protein] transferase (PMTCOATA)
   CoA + Palmitoyl-ACP (n-C16:0ACP) ⇌ acyl carrier protein + Palmitoyl-CoA (n-C16:0CoA)  (cytosol)
   Genes: g.25866.CDS.3289

12. stearyl-ACP[acyl-carrier-protein] transferase (STCOATA)
   CoA + Octadecanoyl-ACP (n-C18:0ACP) ⇌ acyl carrier protein + Stearoyl-CoA (n-C18:0CoA)  (cytosol)
   Genes: g.25866.CDS.3289

13. tetradecanoyl-ACP[acyl-carrier-protein] transferase (TDCOATA)
   CoA + Myristoyl-ACP (n-C14:0ACP) ⇌ acyl carrier protein + Tetradecanoyl-CoA (n-C14:0CoA)  (cytosol)
   Genes: g.25866.CDS.3289

14. myristoyl-1-acylglycerol-3-phosphate O-acyltransferase (ACOAAGPAT140)
   1-tetradecanoyl-sn-glycerol 3-phosphate + Tetradecanoyl-CoA (n-C14:0CoA) → CoA + 1,2-ditetradecanoyl-sn-glycerol 3-phosphate  (cytosol)
   Genes: g.25866.CDS.1580 or g.25866.CDS.246 or g.25866.CDS.1835 or g.25866.CDS.1173 or g.25866.CDS.2336 or g.25866.CDS.3085

15. CDP-diacylglycerol synthetase (n-C14:0) (DASYN140), EC 2.7.7.41
   CTP + H+ + 1,2-ditetradecanoyl-sn-glycerol 3-phosphate → CDP-1,2-ditetradecanoylglycerol + Diphosphate  (cytosol)
   Genes: g.25866.CDS.1631 or g.25866.CDS.768

16. Phosphatidylglycerol synthase (n-C14:0) (PGSA140)
   CDP-1,2-ditetradecanoylglycerol + Glycerol 3-phosphate → CMP + H+ + Phosphatidylglycerophosphate (ditetradecanoyl, n-C14:0)  (cytosol)
   Genes: g.25866.CDS.1144 or g.25866.CDS.2205

17. phosphatidylglycerol phosphate phosphatase (n-C14:0) (PGPP140)
   H2O + Phosphatidylglycerophosphate (ditetradecanoyl, n-C14:0) → Phosphatidylglycerol (ditetradecanoyl, n-C14:0) + phosphate  (cytosol)
   Genes: g.25866.CDS.589

18. myristoyl-cardiolipin synthase (CLPNS140)
   2 Phosphatidylglycerol (ditetradecanoyl, n-C14:0) ⇌ cardiolipin (tetratetradecanoyl, n-C14:0) + Glycerol  (cytosol)
   Genes: g.25866.CDS.1754 or g.25866.CDS.2014 or g.25866.CDS.2528 or g.25866.CDS.3560

19. palmitoyl-cardiolipin synthase (CLPNS160)
   2 Phosphatidylglycerol (dihexadecanoyl, n-C16:0) ⇌ cardiolipin (tetrahexadecanoyl, n-C16:0) + Glycerol  (cytosol)
   Genes: g.25866.CDS.1754 or g.25866.CDS.2014 or g.25866.CDS.2528 or g.25866.CDS.3560

20. stearoyl-cardiolipin synthase (CLPNS180)
   2 Phosphatidylglycerol (dioctadecanoyl, n-C18:0) ⇌ cardiolipin (tetraoctadecanoyl, n-C18:0) + Glycerol  (cytosol)
   Genes: g.25866.CDS.3560 or g.25866.CDS.2528 or g.25866.CDS.2014 or g.25866.CDS.1754

21. anteisopentadecanoyl-cardiolipin synthase (CLPNSAI15)
   2 Phosphatidylglycerol (12-methyl-tetradecanoyl, anteiso-C15) ⇌ cardiolipin (12-methyl-tetradecanoyl, anteiso-C15) + Glycerol  (cytosol)
   Genes: g.25866.CDS.2014 or g.25866.CDS.1754 or g.25866.CDS.3560 or g.25866.CDS.2528

22. anteisoheptadecanoyl-cardiolipin synthase (CLPNSAI17)
   2 Phosphatidylglycerol (14-methyl-hexadecanoyl, anteiso-C17) ⇌ cardiolipin (14-methyl-hexadecanoyl, anteiso-C17) + Glycerol  (cytosol)
   Genes: g.25866.CDS.3560 or g.25866.CDS.2528 or g.25866.CDS.2014 or g.25866.CDS.1754

23. isotetradecanoyl-cardiolipin synthase (CLPNSI14)
   2 Phosphatidylglycerol (12-methyltridecanoyl, iso-C14) ⇌ cardiolipin (12-methyl-tridecanoyl, iso-C14) + Glycerol  (cytosol)
   Genes: g.25866.CDS.2528 or g.25866.CDS.3560 or g.25866.CDS.1754 or g.25866.CDS.2014

24. isopentadecanoyl-cardiolipin synthase (CLPNSI15)
   2 Phosphatidylglycerol (13-methyltetradecanoyl, iso-C15) ⇌ cardiolipin (13-methyl-tetradecanoyl, iso-C15) + Glycerol  (cytosol)
   Genes: g.25866.CDS.2014 or g.25866.CDS.1754 or g.25866.CDS.3560 or g.25866.CDS.2528

25. isohexadecanoyl-cardiolipin synthase (CLPNSI16)
   2 Phosphatidylglycerol (14-methylpentadecanoyl, iso-C16) ⇌ cardiolipin (14-methyl-pentadecanoyl, iso-C16) + Glycerol  (cytosol)
   Genes: g.25866.CDS.3560 or g.25866.CDS.2528 or g.25866.CDS.2014 or g.25866.CDS.1754

26. isoheptadecanoyl-cardiolipin synthase (CLPNSI17)
   2 Phosphatidylglycerol (15-methyl-hexadecanoyl, iso-C17) ⇌ cardiolipin (15-methyl-hexadecanoyl, iso-C17) + Glycerol  (cytosol)
   Genes: g.25866.CDS.1754 or g.25866.CDS.2014 or g.25866.CDS.2528 or g.25866.CDS.3560

27. Glycerol Kinase (GLYK), EC 2.7.1.30
   ATP + Glycerol → ADP + Glycerol 3-phosphate + H+  (cytosol)
   Genes: g.25866.CDS.930 or g.25866.CDS.3984

28. glycerol-3-phosphate acyltransferase (C12:0) (G3PAT120), EC 2.3.1.15
   Dodecanoyl-ACP (n-C12:0ACP) + Glycerol 3-phosphate → 1-acyl-sn-glycerol 3-phosphate(2-) + acyl carrier protein  (cytosol)
   Genes: g.25866.CDS.216 or (g.25866.CDS.3166 and g.25866.CDS.464)

29. 1-tetradecanoyl-sn-glycerol 3-phosphate O-acyltransferase (n-C12:0) (AGPAT120), EC 2.3.1.51
   1-acyl-sn-glycerol 3-phosphate(2-) + Dodecanoyl-ACP (n-C12:0ACP) → acyl carrier protein + 1,2-didodecanoyl-sn-glycerol 3-phosphate  (cytosol)
   Genes: g.25866.CDS.1580 or g.25866.CDS.246 or g.25866.CDS.1835 or g.25866.CDS.1173 or g.25866.CDS.3085 or g.25866.CDS.2336

30. CDP-diacylglycerol synthetase (n-C12:0) (DASYN120), EC 2.7.7.41
   CTP + H+ + 1,2-didodecanoyl-sn-glycerol 3-phosphate → CDP-1,2-didodecanoylglycerol + Diphosphate  (cytosol)
   Genes: g.25866.CDS.1631 or g.25866.CDS.768

31. Phosphatidylglycerol synthase (n-C12:0) (PGSA120), EC 2.7.8.5
   CDP-1,2-didodecanoylglycerol + Glycerol 3-phosphate → CMP + H+ + Phosphatidylglycerophosphate (didodecanoyl, n-C12:0)  (cytosol)
   Genes: g.25866.CDS.2205 or g.25866.CDS.1144

32. phosphatidylglycerol phosphate phosphatase (n-C14:0) (PGPP120), EC 3.1.3.27
   H2O + Phosphatidylglycerophosphate (didodecanoyl, n-C12:0) → Phosphatidylglycerol (didodecanoyl, n-C12:0) + phosphate  (cytosol)
   Genes: g.25866.CDS.589

33. Phosphatidylserine syntase (n-C12:0) (PSSA120), EC 2.7.8.8
   CDP-1,2-didodecanoylglycerol + L-serine → CMP + H+ + phosphatidylserine (didodecanoyl, n-C12:0)  (cytosol)
   Genes: g.25866.CDS.738

34. Phosphatidylserine decarboxylase (n-C12:0) (PSD120), EC 4.1.1.65
   H+ + phosphatidylserine (didodecanoyl, n-C12:0) → CO2 + phosphatidylethanolamine (didodecanoyl, n-C12:0)  (cytosol)
   Genes: g.25866.CDS.4942

35. Lysophospholipase L1 (2-acylglycerophosphotidate, n-C12:0) (LPLIPAL1A120)
   1-acyl-sn-glycerol 3-phosphate(2-) + H2O → laurate + Glycerol 3-phosphate + H+  (cytosol)
   Genes: g.25866.CDS.3117 or g.25866.CDS.1119

36. glycerol-3-phosphate acyltransferase (C14:0) (G3PAT140), EC 2.3.1.15
   Glycerol 3-phosphate + Myristoyl-ACP (n-C14:0ACP) → 1-tetradecanoyl-sn-glycerol 3-phosphate + acyl carrier protein  (cytosol)
   Genes: g.25866.CDS.216 or (g.25866.CDS.464 and g.25866.CDS.3166)

37. 1-tetradecanoyl-sn-glycerol 3-phosphate O-acyltransferase (n-C14:0) (AGPAT140), EC 2.3.1.51
   1-tetradecanoyl-sn-glycerol 3-phosphate + Myristoyl-ACP (n-C14:0ACP) → acyl carrier protein + 1,2-ditetradecanoyl-sn-glycerol 3-phosphate  (cytosol)
   Genes: g.25866.CDS.1580 or g.25866.CDS.246 or g.25866.CDS.1835 or g.25866.CDS.1173 or g.25866.CDS.3085 or g.25866.CDS.2336

38. Lysophospholipase L1 (2-acylglycerophosphotidate, n-C14:0) (LPLIPAL1A140)
   1-tetradecanoyl-sn-glycerol 3-phosphate + H2O → Glycerol 3-phosphate + H+ + tetradecanoate (n-C14:0)  (cytosol)
   Genes: g.25866.CDS.3117 or g.25866.CDS.1119

39. glycerol-3-phosphate acyltransferase (C14:1) (G3PAT141), EC 2.3.1.15
   Glycerol 3-phosphate + cis-tetradec-7-enoyl-[acyl-carrier protein] (n-C14:1) → 1-tetradec-7-enoyl-sn-glycerol 3-phosphate + acyl carrier protein  (cytosol)
   Genes: g.25866.CDS.216 or (g.25866.CDS.3166 and g.25866.CDS.464)

40. 1-tetradec-7-enoyl-sn-glycerol 3-phosphate O-acyltransferase (n-C14:1) (AGPAT141), EC 2.3.1.51
   1-tetradec-7-enoyl-sn-glycerol 3-phosphate + cis-tetradec-7-enoyl-[acyl-carrier protein] (n-C14:1) → acyl carrier protein + 1,2-ditetradec-7-enoyl-sn-glycerol 3-phosphate  (cytosol)
   Genes: g.25866.CDS.246 or g.25866.CDS.1835 or g.25866.CDS.1580 or g.25866.CDS.3085 or g.25866.CDS.2336 or g.25866.CDS.1173

41. CDP-diacylglycerol synthetase (n-C14:1) (DASYN141), EC 2.7.7.41
   CTP + H+ + 1,2-ditetradec-7-enoyl-sn-glycerol 3-phosphate → CDP-1,2-ditetradec-7-enoylglycerol + Diphosphate  (cytosol)
   Genes: g.25866.CDS.768 or g.25866.CDS.1631

42. Phosphatidylglycerol synthase (n-C14:1) (PGSA141)
   CDP-1,2-ditetradec-7-enoylglycerol + Glycerol 3-phosphate → CMP + H+ + Phosphatidylglycerophosphate (ditetradec-7-enoyl, n-C14:1)  (cytosol)
   Genes: g.25866.CDS.2205 or g.25866.CDS.1144

43. phosphatidylglycerol phosphate phosphatase (n-C14:1) (PGPP141)
   H2O + Phosphatidylglycerophosphate (ditetradec-7-enoyl, n-C14:1) → Phosphatidylglycerol (ditetradec-7-enoyl, n-C14:1) + phosphate  (cytosol)
   Genes: g.25866.CDS.589

44. Phosphatidylserine syntase (n-C14:1) (PSSA141)
   CDP-1,2-ditetradec-7-enoylglycerol + L-serine → CMP + H+ + phosphatidylserine (ditetradec-7-enoyl, n-C14:1)  (cytosol)
   Genes: g.25866.CDS.738

45. Phosphatidylserine decarboxylase (n-C14:1) (PSD141)
   H+ + phosphatidylserine (ditetradec-7-enoyl, n-C14:1) → CO2 + phosphatidylethanolamine (ditetradec-7-enoyl, n-C14:1)  (cytosol)
   Genes: g.25866.CDS.4942

46. Lysophospholipase L1 (2-acylglycerophosphotidate, n-C14:1) (LPLIPAL1A141)
   1-tetradec-7-enoyl-sn-glycerol 3-phosphate + H2O → Glycerol 3-phosphate + H+ + tetradecenoate (n-C14:1)  (cytosol)
   Genes: g.25866.CDS.1119 or g.25866.CDS.3117

47. glycerol-3-phosphate acyltransferase (C16:0) (G3PAT160), EC 2.3.1.15
   Glycerol 3-phosphate + Palmitoyl-ACP (n-C16:0ACP) → 1-hexadecanoyl-sn-glycerol 3-phosphate + acyl carrier protein  (cytosol)
   Genes: g.25866.CDS.216 or (g.25866.CDS.464 and g.25866.CDS.3166)

48. palmitoyl-1-acylglycerol-3-phosphate O-acyltransferase (ACOAAGPAT160)
   1-hexadecanoyl-sn-glycerol 3-phosphate + Palmitoyl-CoA (n-C16:0CoA) → CoA + 1,2-dihexadecanoyl-sn-glycerol 3-phosphate  (cytosol)
   Genes: g.25866.CDS.3085 or g.25866.CDS.2336 or g.25866.CDS.1173 or g.25866.CDS.1835 or g.25866.CDS.246 or g.25866.CDS.1580

49. CDP-diacylglycerol synthetase (n-C16:0) (DASYN160), EC 2.7.7.41
   CTP + H+ + 1,2-dihexadecanoyl-sn-glycerol 3-phosphate → CDP-1,2-dihexadecanoylglycerol + Diphosphate  (cytosol)
   Genes: g.25866.CDS.1631 or g.25866.CDS.768

50. Phosphatidylglycerol synthase (n-C16:0) (PGSA160), EC 2.7.8.5
   CDP-1,2-dihexadecanoylglycerol + Glycerol 3-phosphate → CMP + H+ + Phosphatidylglycerophosphate (dihexadecanoyl, n-C16:0)  (cytosol)
   Genes: g.25866.CDS.2205 or g.25866.CDS.1144

51. phosphatidylglycerol phosphate phosphatase (n-C16:0) (PGPP160), EC 3.1.3.27
   H2O + Phosphatidylglycerophosphate (dihexadecanoyl, n-C16:0) → Phosphatidylglycerol (dihexadecanoyl, n-C16:0) + phosphate  (cytosol)
   Genes: g.25866.CDS.589

52. Phosphatidylserine syntase (n-C16:0) (PSSA160), EC 2.7.8.8
   CDP-1,2-dihexadecanoylglycerol + L-serine → CMP + H+ + phosphatidylserine (dihexadecanoyl, n-C16:0)  (cytosol)
   Genes: g.25866.CDS.738

53. Phosphatidylserine decarboxylase (n-C16:0) (PSD160), EC 4.1.1.65
   H+ + phosphatidylserine (dihexadecanoyl, n-C16:0) → CO2 + phosphatidylethanolamine (dihexadecanoyl, n-C16:0)  (cytosol)
   Genes: g.25866.CDS.4942

54. 1-hexadecanoyl-sn-glycerol 3-phosphate O-acyltransferase (n-C16:0) (AGPAT160), EC 2.3.1.51
   1-hexadecanoyl-sn-glycerol 3-phosphate + Palmitoyl-ACP (n-C16:0ACP) → acyl carrier protein + 1,2-dihexadecanoyl-sn-glycerol 3-phosphate  (cytosol)
   Genes: g.25866.CDS.1173 or g.25866.CDS.2336 or g.25866.CDS.3085 or g.25866.CDS.1580 or g.25866.CDS.246 or g.25866.CDS.1835

55. Lysophospholipase L1 (2-acylglycerophosphotidate, n-C16:0) (LPLIPAL1A160)
   1-hexadecanoyl-sn-glycerol 3-phosphate + H2O → Glycerol 3-phosphate + H+ + Hexadecanoate (n-C16:0)  (cytosol)
   Genes: g.25866.CDS.1119 or g.25866.CDS.3117

56. glycerol-3-phosphate acyltransferase (C16:1) (G3PAT161), EC 2.3.1.15
   Glycerol 3-phosphate + cis-hexadec-9-enoyl-[acyl-carrier protein] (n-C16:1) → 1-hexadec-9-enoyl-sn-glycerol 3-phosphate + acyl carrier protein  (cytosol)
   Genes: g.25866.CDS.216 or (g.25866.CDS.3166 and g.25866.CDS.464)

57. 1-hexadec-7-enoyl-sn-glycerol 3-phosphate O-acyltransferase (n-C16:1) (AGPAT161), EC 2.3.1.51
   1-hexadec-9-enoyl-sn-glycerol 3-phosphate + cis-hexadec-9-enoyl-[acyl-carrier protein] (n-C16:1) → acyl carrier protein + 1,2-dihexadec-9-enoyl-sn-glycerol 3-phosphate  (cytosol)
   Genes: g.25866.CDS.1580 or g.25866.CDS.1835 or g.25866.CDS.246 or g.25866.CDS.1173 or g.25866.CDS.3085 or g.25866.CDS.2336

58. CDP-diacylglycerol synthetase (n-C16:1) (DASYN161), EC 2.7.7.41
   CTP + H+ + 1,2-dihexadec-9-enoyl-sn-glycerol 3-phosphate → CDP-1,2-dihexadec-9-enoylglycerol + Diphosphate  (cytosol)
   Genes: g.25866.CDS.1631 or g.25866.CDS.768

59. Phosphatidylglycerol synthase (n-C16:1) (PGSA161), EC 2.7.8.5
   CDP-1,2-dihexadec-9-enoylglycerol + Glycerol 3-phosphate → CMP + H+ + Phosphatidylglycerophosphate (dihexadec-9-enoyl, n-C16:1)  (cytosol)
   Genes: g.25866.CDS.2205 or g.25866.CDS.1144

60. phosphatidylglycerol phosphate phosphatase (n-C16:1) (PGPP161), EC 3.1.3.27
   H2O + Phosphatidylglycerophosphate (dihexadec-9-enoyl, n-C16:1) → Phosphatidylglycerol (dihexadec-9-enoyl, n-C16:1) + phosphate  (cytosol)
   Genes: g.25866.CDS.589

61. Phosphatidylserine syntase (n-C16:1) (PSSA161), EC 2.7.8.8
   CDP-1,2-dihexadec-9-enoylglycerol + L-serine → CMP + H+ + phosphatidylserine (dihexadec-9-enoyl, n-C16:1)  (cytosol)
   Genes: g.25866.CDS.738

62. Phosphatidylserine decarboxylase (n-C16:1) (PSD161), EC 4.1.1.65
   H+ + phosphatidylserine (dihexadec-9-enoyl, n-C16:1) → CO2 + phosphatidylethanolamine (dihexadec-9enoyl, n-C16:1)  (cytosol)
   Genes: g.25866.CDS.4942

63. Lysophospholipase L1 (2-acylglycerophosphotidate, n-C16:1) (LPLIPAL1A161)
   1-hexadec-9-enoyl-sn-glycerol 3-phosphate + H2O → Glycerol 3-phosphate + H+ + Hexadecenoate (n-C16:1)  (cytosol)
   Genes: g.25866.CDS.3117 or g.25866.CDS.1119

64. glycerol-3-phosphate acyltransferase (C18:0) (G3PAT180), EC 2.3.1.15
   Glycerol 3-phosphate + Octadecanoyl-ACP (n-C18:0ACP) → 1-octadecanoyl-sn-glycerol 3-phosphate + acyl carrier protein  (cytosol)
   Genes: g.25866.CDS.216 or (g.25866.CDS.464 and g.25866.CDS.3166)

65. stearoyl-1-acylglycerol-3-phosphate O-acyltransferase (ACOAAGPAT180)
   1-octadecanoyl-sn-glycerol 3-phosphate + Stearoyl-CoA (n-C18:0CoA) → CoA + 1,2-dioctadecanoyl-sn-glycerol 3-phosphate  (cytosol)
   Genes: g.25866.CDS.3085 or g.25866.CDS.2336 or g.25866.CDS.1173 or g.25866.CDS.246 or g.25866.CDS.1835 or g.25866.CDS.1580

66. CDP-diacylglycerol synthetase (n-C18:0) (DASYN180), EC 2.7.7.41
   CTP + H+ + 1,2-dioctadecanoyl-sn-glycerol 3-phosphate → CDP-1,2-dioctadecanoylglycerol + Diphosphate  (cytosol)
   Genes: g.25866.CDS.1631 or g.25866.CDS.768

67. Phosphatidylglycerol synthase (n-C18:0) (PGSA180), EC 2.7.8.5
   CDP-1,2-dioctadecanoylglycerol + Glycerol 3-phosphate → CMP + H+ + Phosphatidylglycerophosphate (dioctadecanoyl, n-C18:0)  (cytosol)
   Genes: g.25866.CDS.1144 or g.25866.CDS.2205

68. phosphatidylglycerol phosphate phosphatase (n-C18:0) (PGPP180), EC 3.1.3.27
   H2O + Phosphatidylglycerophosphate (dioctadecanoyl, n-C18:0) → Phosphatidylglycerol (dioctadecanoyl, n-C18:0) + phosphate  (cytosol)
   Genes: g.25866.CDS.589

69. Phosphatidylserine syntase (n-C18:0) (PSSA180), EC 2.7.8.8
   CDP-1,2-dioctadecanoylglycerol + L-serine → CMP + H+ + phosphatidylserine (dioctadecanoyl, n-C18:0)  (cytosol)
   Genes: g.25866.CDS.738

70. Phosphatidylserine decarboxylase (n-C18:0) (PSD180), EC 4.1.1.65
   H+ + phosphatidylserine (dioctadecanoyl, n-C18:0) → CO2 + phosphatidylethanolamine (dioctadecanoyl, n-C18:0)  (cytosol)
   Genes: g.25866.CDS.4942

71. Phosphatidate phosphatase (n-C18:0) (PAPA180)
   H2O + 1,2-dioctadecanoyl-sn-glycerol 3-phosphate → 1,2-Diacyl-sn-glycerol (dioctadecanoyl, n-C18:0) + phosphate  (cytosol)

72. diacylglycerol kinase (n-C18:0) (DAGK180)
   1,2-Diacyl-sn-glycerol (dioctadecanoyl, n-C18:0) + ATP → ADP + H+ + 1,2-dioctadecanoyl-sn-glycerol 3-phosphate  (cytosol)
   Genes: g.25866.CDS.4129 or g.25866.CDS.2968 or g.25866.CDS.3015

73. 1-octadecanoyl-sn-glycerol 3-phosphate O-acyltransferase (n-C18:0) (AGPAT180), EC 2.3.1.51
   1-octadecanoyl-sn-glycerol 3-phosphate + Octadecanoyl-ACP (n-C18:0ACP) → acyl carrier protein + 1,2-dioctadecanoyl-sn-glycerol 3-phosphate  (cytosol)
   Genes: g.25866.CDS.1580 or g.25866.CDS.1835 or g.25866.CDS.246 or g.25866.CDS.1173 or g.25866.CDS.2336 or g.25866.CDS.3085

74. Lysophospholipase L1 (2-acylglycerophosphotidate, n-C18:0) (LPLIPAL1A180)
   1-octadecanoyl-sn-glycerol 3-phosphate + H2O → Glycerol 3-phosphate + H+ + octadecanoate (n-C18:0)  (cytosol)
   Genes: g.25866.CDS.1119 or g.25866.CDS.3117

75. glycerol-3-phosphate acyltransferase (C18:1) (G3PAT181), EC 2.3.1.15
   Glycerol 3-phosphate + cis-octadec-11-enoyl-[acyl-carrier protein] (n-C18:1) → 1-octadec-11-enoyl-sn-glycerol 3-phosphate + acyl carrier protein  (cytosol)
   Genes: g.25866.CDS.216 or (g.25866.CDS.464 and g.25866.CDS.3166)

76. 1-octadec-7-enoyl-sn-glycerol 3-phosphate O-acyltransferase (n-C18:1) (AGPAT181), EC 2.3.1.51
   1-octadec-11-enoyl-sn-glycerol 3-phosphate + cis-octadec-11-enoyl-[acyl-carrier protein] (n-C18:1) → acyl carrier protein + 1,2-dioctadec-11-enoyl-sn-glycerol 3-phosphate  (cytosol)
   Genes: g.25866.CDS.246 or g.25866.CDS.1835 or g.25866.CDS.1580 or g.25866.CDS.2336 or g.25866.CDS.3085 or g.25866.CDS.1173

77. CDP-diacylglycerol synthetase (n-C18:1) (DASYN181), EC 2.7.7.41
   CTP + H+ + 1,2-dioctadec-11-enoyl-sn-glycerol 3-phosphate → CDP-1,2-dioctadec-11-enoylglycerol + Diphosphate  (cytosol)
   Genes: g.25866.CDS.1631 or g.25866.CDS.768

78. Phosphatidylglycerol synthase (n-C18:1) (PGSA181), EC 2.7.8.5
   CDP-1,2-dioctadec-11-enoylglycerol + Glycerol 3-phosphate → CMP + H+ + Phosphatidylglycerophosphate (dioctadec-11-enoyl, n-C18:1)  (cytosol)
   Genes: g.25866.CDS.2205 or g.25866.CDS.1144

79. phosphatidylglycerol phosphate phosphatase (n-C18:1) (PGPP181), EC 3.1.3.27
   H2O + Phosphatidylglycerophosphate (dioctadec-11-enoyl, n-C18:1) → Phosphatidylglycerol (dioctadec-11-enoyl, n-C18:1) + phosphate  (cytosol)
   Genes: g.25866.CDS.589

80. Phosphatidylserine syntase (n-C18:1) (PSSA181), EC 2.7.8.8
   CDP-1,2-dioctadec-11-enoylglycerol + L-serine → CMP + H+ + phosphatidylserine (dioctadec-11-enoyl, n-C18:1)  (cytosol)
   Genes: g.25866.CDS.738

81. Phosphatidylserine decarboxylase (n-C18:1) (PSD181), EC 4.1.1.65
   H+ + phosphatidylserine (dioctadec-11-enoyl, n-C18:1) → CO2 + phosphatidylethanolamine (dioctadec-11-enoyl, n-C18:1)  (cytosol)
   Genes: g.25866.CDS.4942

82. Lysophospholipase L1 (2-acylglycerophosphotidate, n-C18:1) (LPLIPAL1A181)
   1-octadec-11-enoyl-sn-glycerol 3-phosphate + H2O → Glycerol 3-phosphate + H+ + octadecenoate (n-C18:1)  (cytosol)
   Genes: g.25866.CDS.3117 or g.25866.CDS.1119

83. anteisopentadecanoyl-glycerol-3-phosphate O-acyltransferase (G3PATAI15)
   fa4coa,Anteiso-C15:0 CoA Anteisopentadecanoyl-CoA + Glycerol 3-phosphate + H+ → 1-anteisopentadecanoyl-sn-glycerol 3-phosphate (12-methyl-tetradecanoyl, anteiso-C15) + CoA  (cytosol)
   Genes: g.25866.CDS.216 or (g.25866.CDS.464 and g.25866.CDS.3166)

84. anteisopentadecanoyl-1-acylglycerol-3-phosphate O-acyltransferase (ACOAAGPATAI15)
   1-anteisopentadecanoyl-sn-glycerol 3-phosphate (12-methyl-tetradecanoyl, anteiso-C15) + fa4coa,Anteiso-C15:0 CoA Anteisopentadecanoyl-CoA → CoA + H+ + 1,2-dianteisopentadecanoyl-sn-glycerol 3-phosphate (12-methyl-tetradecanoyl, anteiso-C15)  (cytosol)
   Genes: g.25866.CDS.1580 or g.25866.CDS.1835 or g.25866.CDS.246 or g.25866.CDS.1173 or g.25866.CDS.2336 or g.25866.CDS.3085

85. anteisopentadecanoyl-phosphatidate cytidylyltransferase (DASYNAI15)
   CTP + H+ + 1,2-dianteisopentadecanoyl-sn-glycerol 3-phosphate (12-methyl-tetradecanoyl, anteiso-C15) → CDP-1,2-dianteisopentadecanoylglycerol (12-methyl-tetradecanoyl, anteiso-C15) + Diphosphate  (cytosol)
   Genes: g.25866.CDS.1631 or g.25866.CDS.768

86. anteisopentadecanoyl-CDPdiacylglycerolsn-glycerol-3-phosphate 3-phosphatidyltransferase (PGSAAI15)
   CDP-1,2-dianteisopentadecanoylglycerol (12-methyl-tetradecanoyl, anteiso-C15) + Glycerol 3-phosphate → CMP + H+ + Phosphatidylglycerophosphate (12-methyl-tetradecanoyl, anteiso-C15)  (cytosol)
   Genes: g.25866.CDS.1144 or g.25866.CDS.2205

87. anteisopentadecanoyl-Phosphatidylglycerophosphate phosphohydrolase (PGPPAI15)
   H2O + Phosphatidylglycerophosphate (12-methyl-tetradecanoyl, anteiso-C15) → Phosphatidylglycerol (12-methyl-tetradecanoyl, anteiso-C15) + phosphate  (cytosol)
   Genes: g.25866.CDS.589

88. anteisopentadecanoyl-CDPdiacylglycerol-serine O-phosphatidyltransferase (PSSAAI15)
   CDP-1,2-dianteisopentadecanoylglycerol (12-methyl-tetradecanoyl, anteiso-C15) + L-serine → CMP + H+ + Phosphatidylserine (12-methyl-tetradecanoyl, anteiso-C15)  (cytosol)
   Genes: g.25866.CDS.738

89. anteisopentadecanoyl-phosphatidylserine decarboxylase (PSDAI15)
   H+ + Phosphatidylserine (12-methyl-tetradecanoyl, anteiso-C15) → CO2 + Phosphatidylethanolamine (12-methyl-tetradecanoyl, anteiso-C15)  (cytosol)
   Genes: g.25866.CDS.4942

90. anteisoheptadecanoyl-glycerol-3-phosphate O-acyltransferase (G3PATAI17)
   fa12coa,Anteiso-C17:0 CoA Anteisoheptadecanoyl-CoA + Glycerol 3-phosphate → 1-anteisoheptadecanoyl-sn-glycerol 3-phosphate (14-methyl-hexadecanoyl, anteiso-C17) + CoA  (cytosol)
   Genes: g.25866.CDS.216 or (g.25866.CDS.464 and g.25866.CDS.3166)

91. anteisoheptadecanoyl-1-acylglycerol-3-phosphate O-acyltransferase (ACOAAGPATAI17)
   1-anteisoheptadecanoyl-sn-glycerol 3-phosphate (14-methyl-hexadecanoyl, anteiso-C17) + fa12coa,Anteiso-C17:0 CoA Anteisoheptadecanoyl-CoA → CoA + 1,2-dianteisoheptadecanoyl-sn-glycerol 3-phosphate (14-methyl-hexadecanoyl, anteiso-C17)  (cytosol)
   Genes: g.25866.CDS.1580 or g.25866.CDS.1835 or g.25866.CDS.246 or g.25866.CDS.1173 or g.25866.CDS.2336 or g.25866.CDS.3085

92. anteisoheptadecanoyl-phosphatidate cytidylyltransferase (DASYNAI17)
   CTP + H+ + 1,2-dianteisoheptadecanoyl-sn-glycerol 3-phosphate (14-methyl-hexadecanoyl, anteiso-C17) → CDP-1,2-dianteisoheptadecanoylglycerol (14-methyl-hexadecanoyl, anteiso-C17) + Diphosphate  (cytosol)
   Genes: g.25866.CDS.1631 or g.25866.CDS.768

93. anteisoheptadecanoyl-CDPdiacylglycerolsn-glycerol-3-phosphate 3-phosphatidyltransferase (PGSAAI17)
   CDP-1,2-dianteisoheptadecanoylglycerol (14-methyl-hexadecanoyl, anteiso-C17) + Glycerol 3-phosphate → CMP + H+ + Phosphatidylglycerophosphate (14-methyl-hexadecanoyl, anteiso-C17)  (cytosol)
   Genes: g.25866.CDS.1144 or g.25866.CDS.2205

94. anteisoheptadecanoyl-Phosphatidylglycerophosphate phosphohydrolase (PGPPAI17)
   H2O + Phosphatidylglycerophosphate (14-methyl-hexadecanoyl, anteiso-C17) → Phosphatidylglycerol (14-methyl-hexadecanoyl, anteiso-C17) + phosphate  (cytosol)
   Genes: g.25866.CDS.589